Pathway: Microbial metabolism in diverse environments - Chryseobacterium rhizoplanae (part 1 of 2)
KEGG pathway crhi01120
Organism: Chryseobacterium rhizoplanae (Prokaryotes > Bacteria > Bacteroidota > Chryseobacterium)
Projected from a reference pathway through KEGG orthologs, so not all of it need apply to this organism.
Class: Pathway map

Pentose phosphate pathway, non-oxidative phase, fructose-6P => ribose-5P (module M00007, complete in this genome):
1. D-Fructose 6-phosphate + D-Glyceraldehyde 3-phosphate <=> D-Erythrose 4-phosphate + D-Xylulose 5-phosphate (R01067, EC 2.2.1.1). Catalysed by transketolase: KB553_20600, KB553_20605.
2. D-Erythrose 4-phosphate + D-Fructose 6-phosphate <=> Sedoheptulose 7-phosphate + D-Glyceraldehyde 3-phosphate. Sedoheptulose 7-phosphate + D-Glyceraldehyde 3-phosphate <=> D-Erythrose 4-phosphate + D-Fructose 6-phosphate (R08575, EC 2.2.1.2). Catalysed by transaldolase: fsa (KB553_00865), fsa (KB553_05160).
3. Sedoheptulose 7-phosphate + D-Glyceraldehyde 3-phosphate <=> D-Ribose 5-phosphate + D-Xylulose 5-phosphate (R01641, EC 2.2.1.1). Catalysed by transketolase: KB553_20600, KB553_20605.
4. D-Xylulose 5-phosphate <=> D-Ribulose 5-phosphate. D-Ribulose 5-phosphate <=> D-Xylulose 5-phosphate (R01529, EC 5.1.3.1). Catalysed by ribulose-phosphate 3-epimerase: rpe (KB553_01955).
5. D-Ribulose 5-phosphate <=> D-Ribose 5-phosphate. D-Ribose 5-phosphate <=> D-Ribulose 5-phosphate (R01056, EC 5.3.1.6). Catalysed by ribose 5-phosphate isomerase B: rpiB (KB553_15310).

CAM (Crassulacean acid metabolism), dark (module M00168, complete in this genome):
1. Phosphoenolpyruvate + CO2 <=> Oxaloacetate. Orthophosphate + Oxaloacetate <=> H2O + Phosphoenolpyruvate + CO2 (R00345, EC 4.1.1.31). Catalysed by phosphoenolpyruvate carboxylase: KB553_00245.
2. Oxaloacetate <=> (S)-Malate. (S)-Malate + NAD+ <=> Oxaloacetate + NADH + H+ (R00342, EC 1.1.1.37). Catalysed by malate dehydrogenase: KB553_08860.

Reductive pentose phosphate cycle (Calvin cycle) (module M00165, partly present):
1. CO2 + D-Ribulose 1,5-bisphosphate <=> 3-Phospho-D-glycerate. Reaction R00024. No gene is listed for this step.
2. 3-Phospho-D-glycerate <=> 3-Phospho-D-glyceroyl phosphate. ATP + 3-Phospho-D-glycerate <=> ADP + 3-Phospho-D-glyceroyl phosphate (R01512, EC 2.7.2.3). Catalysed by phosphoglycerate kinase: KB553_15315.
3. 3-Phospho-D-glyceroyl phosphate <=> D-Glyceraldehyde 3-phosphate. D-Glyceraldehyde 3-phosphate + Orthophosphate + NAD+ <=> 3-Phospho-D-glyceroyl phosphate + NADH + H+ (R01061, EC 1.2.1.12). Catalysed by glyceraldehyde 3-phosphate dehydrogenase (phosphorylating): gap (KB553_11780).
4. D-Glyceraldehyde 3-phosphate <=> Glycerone phosphate (R01015, EC 5.3.1.1). Catalysed by triosephosphate isomerase (TIM): tpiA (KB553_22440).
5. D-Glyceraldehyde 3-phosphate + Glycerone phosphate <=> D-Fructose 1,6-bisphosphate. D-Fructose 1,6-bisphosphate <=> Glycerone phosphate + D-Glyceraldehyde 3-phosphate (R01068, EC 4.1.2.13). Catalysed by fructose-bisphosphate aldolase, class II: fbaA (KB553_16065).
6. D-Fructose 1,6-bisphosphate <=> D-Fructose 6-phosphate. D-Fructose 1,6-bisphosphate + H2O <=> D-Fructose 6-phosphate + Orthophosphate (R00762, EC 3.1.3.11). Catalysed by fructose-1,6-bisphosphatase I: fbp (KB553_08285).
7. D-Fructose 6-phosphate + D-Glyceraldehyde 3-phosphate <=> D-Erythrose 4-phosphate + D-Xylulose 5-phosphate. Reaction R01067 (KB553_20600, KB553_20605), as in step 1 of module M00007.
8. D-Erythrose 4-phosphate + Glycerone phosphate <=> Sedoheptulose 1,7-bisphosphate. Sedoheptulose 1,7-bisphosphate <=> Glycerone phosphate + D-Erythrose 4-phosphate (R01829, EC 4.1.2.13). Catalysed by fructose-bisphosphate aldolase, class II: fbaA.
9. From the product of step 7: D-Erythrose 4-phosphate + D-Fructose 6-phosphate <=> Sedoheptulose 7-phosphate + D-Glyceraldehyde 3-phosphate. Reaction R08575 (fsa), as in step 2 of module M00007.
10. From the product of step 8: Sedoheptulose 1,7-bisphosphate <=> Sedoheptulose 7-phosphate. Reaction R01845. No gene is listed for this step.
11. Sedoheptulose 7-phosphate + D-Glyceraldehyde 3-phosphate <=> D-Ribose 5-phosphate + D-Xylulose 5-phosphate. Reaction R01641 (KB553_20600, KB553_20605), as in step 3 of module M00007.
12. D-Ribose 5-phosphate <=> D-Ribulose 5-phosphate. Reaction R01056 (rpiB), as in step 5 of module M00007.
13. From the product of step 11: D-Xylulose 5-phosphate <=> D-Ribulose 5-phosphate. Reaction R01529 (rpe), as in step 4 of module M00007.
14. D-Ribulose 5-phosphate <=> D-Ribulose 1,5-bisphosphate. Reaction R01523. No gene is listed for this step.

Pentose phosphate pathway (Pentose phosphate cycle) (module M00004, partly present):
1. beta-D-Glucose 6-phosphate <=> D-Glucono-1,5-lactone 6-phosphate. Reaction R02736 or R10907. No gene is listed for this step.
2. D-Glucono-1,5-lactone 6-phosphate <=> 6-Phospho-D-gluconate. D-Glucono-1,5-lactone 6-phosphate + H2O <=> 6-Phospho-D-gluconate (R02035, EC 3.1.1.31). Catalysed by 6-phosphogluconolactonase: KB553_05475.
3. 6-Phospho-D-gluconate <=> D-Ribulose 5-phosphate. Reaction R01528 or R10221. No gene is listed for this step.
4. D-Ribulose 5-phosphate <=> D-Xylulose 5-phosphate. Reaction R01529 (rpe), as in step 4 of module M00007.
5. From the product of step 3: D-Ribulose 5-phosphate <=> D-Ribose 5-phosphate. Reaction R01056 (rpiB), as in step 5 of module M00007.
6. D-Ribose 5-phosphate + D-Xylulose 5-phosphate <=> Sedoheptulose 7-phosphate + D-Glyceraldehyde 3-phosphate. Reaction R01641 (KB553_20600, KB553_20605), as in step 3 of module M00007.
7. Sedoheptulose 7-phosphate + D-Glyceraldehyde 3-phosphate <=> D-Erythrose 4-phosphate + D-Fructose 6-phosphate. Reaction R08575 (fsa), as in step 2 of module M00007.
8. D-Erythrose 4-phosphate + D-Xylulose 5-phosphate <=> D-Fructose 6-phosphate + D-Glyceraldehyde 3-phosphate. Reaction R01067 (KB553_20600, KB553_20605), as in step 1 of module M00007.
9. D-Fructose 6-phosphate <=> alpha-D-Glucose 6-phosphate. alpha-D-Glucose 6-phosphate <=> D-Fructose 6-phosphate (R13199, EC 5.3.1.9). Catalysed by glucose-6-phosphate isomerase: pgi (KB553_14165).
10. alpha-D-Glucose 6-phosphate <=> beta-D-Glucose 6-phosphate (R02739, EC 5.3.1.9). Catalysed by glucose-6-phosphate isomerase: pgi.

Reductive citrate cycle (Arnon-Buchanan cycle) (module M00173, partly present):
1. Acetyl-CoA <=> Pyruvate. Reaction R01196 or R10866. No gene is listed for this step.
2. Pyruvate <=> Phosphoenolpyruvate. Reaction R00199 or R00206. No gene is listed for this step.
3. Phosphoenolpyruvate <=> Oxaloacetate. Reaction R00345 (KB553_00245), as in step 1 of module M00168.
4. Oxaloacetate <=> (S)-Malate. Reaction R00342 (KB553_08860), as in step 2 of module M00168.
5. (S)-Malate <=> Fumarate. (S)-Malate <=> Fumarate + H2O (R01082, EC 4.2.1.2). Catalysed by fumarate hydratase, class I: KB553_14305; fumarate hydratase, class II: fumC (KB553_14310).
6. Fumarate <=> Succinate. Quinone + Succinate <=> Hydroquinone + Fumarate (R02164, EC 1.3.5.1). Catalysed by succinate dehydrogenase flavoprotein subunit: KB553_08895, KB553_12760; succinate dehydrogenase iron-sulfur subunit: KB553_08900, KB553_12755; succinate dehydrogenase cytochrome b subunit: KB553_08890, KB553_12765.
7. Succinate <=> Succinyl-CoA. ATP + Succinate + CoA <=> ADP + Orthophosphate + Succinyl-CoA (R00405, EC 6.2.1.5). Catalysed by succinyl-CoA synthetase alpha subunit: sucD (KB553_10265); succinyl-CoA synthetase beta subunit: sucC (KB553_11705).
8. Succinyl-CoA <=> 2-Oxoglutarate. Reaction R01197. No gene is listed for this step.
9. 2-Oxoglutarate <=> Isocitrate. Isocitrate + NADP+ <=> 2-Oxoglutarate + CO2 + NADPH + H+ (R00267, EC 1.1.1.42). Catalysed by isocitrate dehydrogenase: KB553_05915.
10. Isocitrate <=> cis-Aconitate. Isocitrate <=> cis-Aconitate + H2O (R01900, EC 4.2.1.3). Catalysed by aconitate hydratase: KB553_13945; aconitate hydratase 2 / 2-methylisocitrate dehydratase: KB553_13940.
11. cis-Aconitate <=> Citrate. Citrate <=> cis-Aconitate + H2O (R01325, EC 4.2.1.3). Catalysed by aconitate hydratase: KB553_13945; aconitate hydratase 2 / 2-methylisocitrate dehydratase: KB553_13940.
12. Citrate <=> (3S)-Citryl-CoA. Reaction R01322. No gene is listed for this step.
13. (3S)-Citryl-CoA <=> Oxaloacetate + Acetyl-CoA. Reaction R00354. No gene is listed for this step.

Phenylacetate degradation, phenylaxetate => acetyl-CoA/succinyl-CoA (module M00878, partly present):
1. Phenylacetic acid <=> Phenylacetyl-CoA. ATP + Phenylacetic acid + CoA <=> AMP + Diphosphate + Phenylacetyl-CoA (R02539, EC 6.2.1.30). Catalysed by phenylacetate-CoA ligase: KB553_13785, KB553_18885.
2. Phenylacetyl-CoA <=> 2-(1,2-Epoxy-1,2-dihydrophenyl)acetyl-CoA. Phenylacetyl-CoA + Oxygen + NADPH + H+ <=> 2-(1,2-Epoxy-1,2-dihydrophenyl)acetyl-CoA + H2O + NADP+ (R09838, EC 1.14.13.149). Catalysed by ring-1,2-phenylacetyl-CoA epoxidase subunit PaaA: paaA (KB553_18895); ring-1,2-phenylacetyl-CoA epoxidase subunit PaaB: paaB (KB553_18900); ring-1,2-phenylacetyl-CoA epoxidase subunit PaaC: paaC (KB553_18905); ring-1,2-phenylacetyl-CoA epoxidase subunit PaaD: paaJ (KB553_18910); ring-1,2-phenylacetyl-CoA epoxidase subunit PaaE: KB553_02900, KB553_18890.
3. 2-(1,2-Epoxy-1,2-dihydrophenyl)acetyl-CoA <=> 2-Oxepin-2(3H)-ylideneacetyl-CoA (R09837, EC 5.3.3.18). Catalysed by 2-(1,2-epoxy-1,2-dihydrophenyl)acetyl-CoA isomerase: KB553_18915.
4. 2-Oxepin-2(3H)-ylideneacetyl-CoA <=> 3-Oxo-5,6-dehydrosuberyl-CoA semialdehyde. 2-Oxepin-2(3H)-ylideneacetyl-CoA + H2O <=> 3-Oxo-5,6-dehydrosuberyl-CoA semialdehyde (R09836, EC 3.3.2.12). Catalysed by oxepin-CoA hydrolase / 3-oxo-5,6-dehydrosuberyl-CoA semialdehyde dehydrogenase: paaZ (KB553_18955).
5. 3-Oxo-5,6-dehydrosuberyl-CoA semialdehyde <=> 3-Oxo-5,6-dehydrosuberyl-CoA. 3-Oxo-5,6-dehydrosuberyl-CoA semialdehyde + NADP+ + H2O <=> 3-Oxo-5,6-dehydrosuberyl-CoA + NADPH + H+ (R09820, EC 1.2.1.91). Catalysed by oxepin-CoA hydrolase / 3-oxo-5,6-dehydrosuberyl-CoA semialdehyde dehydrogenase: paaZ.
6. 3-Oxo-5,6-dehydrosuberyl-CoA <=> 5-Carboxy-2-pentenoyl-CoA. 3-Oxo-5,6-dehydrosuberyl-CoA + CoA <=> 5-Carboxy-2-pentenoyl-CoA + Acetyl-CoA (R09839, EC 2.3.1.223). Catalysed by 2-(1,2-epoxy-1,2-dihydrophenyl)acetyl-CoA isomerase: KB553_18915.
7. 5-Carboxy-2-pentenoyl-CoA <=> (3S)-3-Hydroxyadipyl-CoA. Reaction R06942. No gene is listed for this step.
8. (3S)-3-Hydroxyadipyl-CoA <=> 3-Oxoadipyl-CoA. (3S)-3-Hydroxyadipyl-CoA + NAD+ <=> 3-Oxoadipyl-CoA + NADH + H+ (R06941, EC 1.1.1.157, 1.1.1.35). Catalysed by 3-hydroxyacyl-CoA dehydrogenase: KB553_08260; 3-hydroxybutyryl-CoA dehydrogenase: KB553_06035, KB553_18920.
9. 3-Oxoadipyl-CoA <=> Succinyl-CoA. Succinyl-CoA + Acetyl-CoA <=> CoA + 3-Oxoadipyl-CoA (R00829, EC 2.3.1.16, 2.3.1.174). Catalysed by acetyl-CoA acyltransferase: KB553_02860; 3-oxoadipyl-CoA thiolase: pcaF (KB553_18940).

Methylcitrate cycle (module M00982, partly present):
1. Oxaloacetate + Propanoyl-CoA <=> 2-Methylcitrate. Reaction R00931. No gene is listed for this step.
2. 2-Methylcitrate <=> 2-Methyl-trans-aconitate. Reaction R11263. No gene is listed for this step.
3. 2-Methyl-trans-aconitate <=> (Z)-But-2-ene-1,2,3-tricarboxylate. Reaction R11264. No gene is listed for this step.
4. (Z)-But-2-ene-1,2,3-tricarboxylate <=> (2S,3R)-3-Hydroxybutane-1,2,3-tricarboxylate. (2S,3R)-3-Hydroxybutane-1,2,3-tricarboxylate <=> (Z)-But-2-ene-1,2,3-tricarboxylate + H2O (R04425, EC 4.2.1.99). Catalysed by aconitate hydratase 2 / 2-methylisocitrate dehydratase: KB553_13940.
5. (2S,3R)-3-Hydroxybutane-1,2,3-tricarboxylate <=> Succinate. (2S,3R)-3-Hydroxybutane-1,2,3-tricarboxylate <=> Pyruvate + Succinate (R00409, EC 4.1.3.30). Catalysed by isocitrate/methylisocitrate lyase: aceA (KB553_11015).
6. Succinate <=> Fumarate. Reaction R02164 (KB553_08895, KB553_12760, KB553_08900, KB553_12755, KB553_08890, KB553_12765), as in step 6 of module M00173.
7. Fumarate <=> (S)-Malate. Reaction R01082 (KB553_14305, fumC), as in step 5 of module M00173.
8. (S)-Malate <=> Oxaloacetate. Reaction R00342 (KB553_08860), as in step 2 of module M00168. Alternatively: (S)-Malate + Quinone <=> Oxaloacetate + Hydroquinone (R00361, EC 1.1.5.4). Catalysed by malate dehydrogenase (quinone): mqo (KB553_20110).

Semi-phosphorylative Entner-Doudoroff pathway, gluconate => glycerate-3P (module M00308, partly present):
1. D-Gluconic acid <=> 2-Dehydro-3-deoxy-D-gluconate. Reaction R01538. No gene is listed for this step.
2. 2-Dehydro-3-deoxy-D-gluconate <=> 2-Dehydro-3-deoxy-6-phospho-D-gluconate. ATP + 2-Dehydro-3-deoxy-D-gluconate <=> ADP + 2-Dehydro-3-deoxy-6-phospho-D-gluconate (R01541, EC 2.7.1.45). Catalysed by 2-dehydro-3-deoxygluconokinase: KB553_00700.
3. 2-Dehydro-3-deoxy-6-phospho-D-gluconate <=> D-Glyceraldehyde 3-phosphate + Pyruvate (R05605, EC 4.1.2.14). Catalysed by 2-dehydro-3-deoxyphosphogluconate aldolase / (4S)-4-hydroxy-2-oxoglutarate aldolase: KB553_00705.
4. D-Glyceraldehyde 3-phosphate <=> 3-Phospho-D-glyceroyl phosphate. Reaction R01061 (gap), as in step 3 of module M00165.
5. 3-Phospho-D-glyceroyl phosphate <=> 3-Phospho-D-glycerate. Reaction R01512 (KB553_15315), as in step 2 of module M00165.

Assimilatory sulfate reduction, sulfate => H2S (module M00176, partly present):
1. Sulfate <=> Adenylyl sulfate. ATP + Sulfate <=> Diphosphate + Adenylyl sulfate (R00529, EC 2.7.7.4). Catalysed by sulfate adenylyltransferase subunit 1: KB553_03925; sulfate adenylyltransferase subunit 2: cysD (KB553_03920).
2. Adenylyl sulfate <=> 3'-Phosphoadenylyl sulfate. Reaction R00509. No gene is listed for this step.
3. 3'-Phosphoadenylyl sulfate <=> Sulfite. Thioredoxin + 3'-Phosphoadenylyl sulfate <=> Thioredoxin disulfide + Sulfite + Adenosine 3',5'-bisphosphate (R02021, EC 1.8.4.8). Catalysed by phosphoadenosine phosphosulfate reductase: KB553_03915.
4. Sulfite <=> Hydrogen sulfide. Hydrogen sulfide + 3 NADP+ + 3 H2O <=> Sulfite + 3 NADPH + 3 H+ (R00858, EC 1.8.1.2). Catalysed by sulfite reductase (NADPH) flavoprotein alpha-component: KB553_03945; sulfite reductase (NADPH) hemoprotein beta-component: KB553_03950.

Further reactions:
  Acetyl-CoA <=> Malonyl-CoA. ATP + Acetyl-CoA + HCO3- <=> ADP + Orthophosphate + Malonyl-CoA (R00742, EC 6.4.1.2). Catalysed by acetyl-CoA carboxylase, biotin carboxylase subunit: accC (KB553_13100); acetyl-CoA carboxylase carboxyl transferase subunit alpha: KB553_13150; acetyl-CoA carboxylase carboxyl transferase subunit beta: accD (KB553_16060); acetyl-CoA carboxylase biotin carboxyl carrier protein: accB (KB553_13095).
  (S)-Methylmalonyl-CoA <=> (R)-Methylmalonyl-CoA. (R)-Methylmalonyl-CoA <=> (S)-Methylmalonyl-CoA (R02765, EC 5.1.99.1). Catalysed by methylmalonyl-CoA/ethylmalonyl-CoA epimerase: mce (KB553_19775).
  (R)-Methylmalonyl-CoA <=> Succinyl-CoA (R00833, EC 5.4.99.2). Catalysed by methylmalonyl-CoA mutase: KB553_04605, scpA (KB553_14265).
  (S)-3-Hydroxybutanoyl-CoA <=> Acetoacetyl-CoA. (S)-3-Hydroxybutanoyl-CoA + NAD+ <=> Acetoacetyl-CoA + NADH + H+ (R01975, EC 1.1.1.35). Catalysed by 3-hydroxyacyl-CoA dehydrogenase: KB553_08260; 3-hydroxyacyl-CoA dehydrogenase: KB553_02870.
  Acetoacetyl-CoA <=> Acetyl-CoA. 2 Acetyl-CoA <=> CoA + Acetoacetyl-CoA (R00238, EC 2.3.1.16, 2.3.1.9). Catalysed by acetyl-CoA C-acetyltransferase: KB553_02455, KB553_04540, KB553_16990; acetyl-CoA acyltransferase: KB553_02860.
  (2S)-Ethylmalonyl-CoA <=> (2R)-Ethylmalonyl-CoA (R09979, EC 5.1.99.1). Catalysed by methylmalonyl-CoA/ethylmalonyl-CoA epimerase: mce.
  Oxaloacetate + Acetyl-CoA <=> Citrate. Citrate + CoA <=> Acetyl-CoA + H2O + Oxaloacetate (R00351, EC 2.3.3.1). Catalysed by citrate synthase: KB553_18260.
  Isocitrate <=> Oxalosuccinate. Isocitrate + NADP+ <=> Oxalosuccinate + NADPH + H+ (R01899, EC 1.1.1.42). Catalysed by isocitrate dehydrogenase: KB553_05915.
  Oxalosuccinate <=> 2-Oxoglutarate. Oxalosuccinate <=> 2-Oxoglutarate + CO2 (R00268, EC 1.1.1.42). Catalysed by isocitrate dehydrogenase: KB553_05915.
  2-Oxoglutarate <=> L-Glutamate. L-Glutamate + NADP+ + H2O <=> 2-Oxoglutarate + Ammonia + NADPH + H+ (R00248, EC 1.4.1.13, 1.4.1.4). Catalysed by glutamate dehydrogenase (NADP+): gdhA (KB553_16570); glutamate synthase (NADPH) large chain: gltB (KB553_23220); glutamate synthase (NADPH) small chain: KB553_23225.
  5-Oxopentanoate <=> Glutarate. 5-Oxopentanoate + NAD+ + H2O <=> Glutarate + NADH + H+ (R02401, EC 1.2.1.20). Catalysed by succinate-semialdehyde dehydrogenase / glutarate-semialdehyde dehydrogenase: KB553_12685.
  Glutaryl-CoA <=> Crotonoyl-CoA. Glutaryl-CoA + Electron-transferring flavoprotein <=> Crotonoyl-CoA + Reduced electron-transferring flavoprotein + CO2 (R02488, EC 1.3.8.6). Catalysed by glutaryl-CoA dehydrogenase: KB553_02110, KB553_14140.
  L-2-Aminoadipate 6-semialdehyde <=> L-2-Aminoadipate (R13037). Catalysed by L-aminoadipate-semialdehyde dehydrogenase: KB553_03005.
  Glycine <=> L-Serine. 5,10-Methylenetetrahydrofolate + Glycine + H2O <=> Tetrahydrofolate + L-Serine (R00945, EC 2.1.2.1). Catalysed by glycine hydroxymethyltransferase: KB553_10455.
  Hydroxypyruvate <=> D-Glycerate. D-Glycerate + NAD+ <=> Hydroxypyruvate + NADH + H+ (R01388, EC 1.1.1.26). Catalysed by glyoxylate reductase: KB553_05995.
  2-Phospho-D-glycerate <=> Phosphoenolpyruvate. 2-Phospho-D-glycerate <=> Phosphoenolpyruvate + H2O (R00658, EC 4.2.1.11). Catalysed by enolase 1/2/3: eno (KB553_18255).
  2-Hydroxy-6-ketononatrienedioate <=> 2-Hydroxy-2,4-pentadienoate. 2-Hydroxy-6-ketononatrienedioate + H2O <=> 2-Hydroxy-2,4-pentadienoate + Fumarate (R06789, EC 3.7.1.14). Catalysed by 2-hydroxy-6-oxonona-2,4-dienedioate hydrolase: KB553_14890.
  Coenzyme M 7-mercaptoheptanoylthreonine-phosphate heterodisulfide <=> Coenzyme B + Coenzyme M. Coenzyme M 7-mercaptoheptanoylthreonine-phosphate heterodisulfide + Dihydromethanophenazine <=> Coenzyme B + Coenzyme M + Methanophenazine (R04540, EC 1.8.98.1). Catalysed by heterodisulfide reductase subunit D: KB553_14100.
  Acetate <=> Acetyl-CoA. ATP + Acetate + CoA <=> AMP + Diphosphate + Acetyl-CoA (R00235, EC 6.2.1.1). Catalysed by acetyl-CoA synthetase: acs (KB553_00410).
  10-Formyltetrahydrofolate <=> 5,10-Methenyltetrahydrofolate. 5,10-Methenyltetrahydrofolate + H2O <=> 10-Formyltetrahydrofolate + H+ (R01655, EC 3.5.4.9). Catalysed by methylenetetrahydrofolate dehydrogenase (NADP+) / methenyltetrahydrofolate cyclohydrolase: KB553_14175.
  5,10-Methenyltetrahydrofolate <=> 5,10-Methylenetetrahydrofolate. 5,10-Methylenetetrahydrofolate + NADP+ <=> 5,10-Methenyltetrahydrofolate + NADPH (R01220, EC 1.5.1.5). Catalysed by methylenetetrahydrofolate dehydrogenase (NADP+) / methenyltetrahydrofolate cyclohydrolase: KB553_14175.
  5,10-Methylenetetrahydrofolate <=> 5-Methyltetrahydrofolate. 5-Methyltetrahydrofolate + NAD+ <=> 5,10-Methylenetetrahydrofolate + NADH + H+ (R07168, EC 1.5.1.54). Catalysed by methylenetetrahydrofolate reductase (NADH): metF (KB553_18460).
  (2R)-3-Sulfolactate <=> 3-Sulfopyruvate. (2R)-3-Sulfolactate + NAD+ <=> 3-Sulfopyruvate + NADH + H+ (R07136, EC 1.1.1.37). Catalysed by malate dehydrogenase: KB553_08860.
  L-Aspartate <=> 4-Phospho-L-aspartate. ATP + L-Aspartate <=> ADP + 4-Phospho-L-aspartate (R00480, EC 2.7.2.4). Catalysed by aspartate kinase: KB553_01555, KB553_08290; bifunctional aspartokinase / homoserine dehydrogenase 1: thrA (KB553_11450), KB553_18435.
  4-Phospho-L-aspartate <=> L-Aspartate 4-semialdehyde. L-Aspartate 4-semialdehyde + Orthophosphate + NADP+ <=> 4-Phospho-L-aspartate + NADPH + H+ (R02291, EC 1.2.1.11). Catalysed by aspartate-semialdehyde dehydrogenase: KB553_17295.
  5-Carboxymethyl-2-hydroxymuconate <=> 5-Carboxy-2-oxohept-3-enedioate (R04379, EC 5.3.3.10). Catalysed by 5-carboxymethyl-2-hydroxymuconate isomerase: KB553_12185.
  L-Ribulose 5-phosphate <=> D-Xylulose 5-phosphate (R05850, EC 5.1.3.4). Catalysed by L-ribulose-5-phosphate 4-epimerase: KB553_00795.
  D-Galacturonate <=> D-Tagaturonate (R01983, EC 5.3.1.12). Catalysed by glucuronate isomerase: uxaC (KB553_00695).
  D-Fructose 6-phosphate <=> D-Fructose 1,6-bisphosphate. ATP + D-Fructose 6-phosphate <=> ADP + D-Fructose 1,6-bisphosphate (R00756, EC 2.7.1.11). Catalysed by 6-phosphofructokinase 1: pfkA (KB553_11775).
  Oxaloacetate <=> Phosphoenolpyruvate. ATP + Oxaloacetate <=> ADP + Phosphoenolpyruvate + CO2 (R00341, EC 4.1.1.49). Catalysed by phosphoenolpyruvate carboxykinase (ATP): pckA (KB553_09430), pckA (KB553_17675).
